Glycerophospholipid metabolism in Streptococcus pneumoniae GA07228
Subsystem of AGORA2 Streptococcus pneumoniae GA07228, a genome-scale metabolic model of Streptococcus pneumoniae GA07228, version 2.01. It holds 123 reactions and 15 genes.

1. 14-methyl-hexa-decanoyl-ACP[acyl-carrier-protein] transferase (AIHPDCOATA), EC 2.3.1.180
   14-methyl-hexa-decanoyl-ACP + CoA <=> acyl carrier protein + fa12coa,Anteiso-C17:0 CoA Anteisoheptadecanoyl-CoA  (cytosol)
   Genes: SPAR13_RS05205
   MetaNetX MNXR53361

2. 2-methylbutanoyl-CoA[acyl-carrier-protein] transferase (2MBCOATA), EC 2.3.1.180
   2-methylbutanoyl-CoA(4-) + acyl carrier protein <=> 2-methylbutanoyl-ACP,2-methylbutyryl-ACP + CoA  (cytosol)
   Genes: SPAR13_RS05205
   MetaNetX MNXR53357

3. 12-methyl-tetra-decanoyl-ACP[acyl-carrier-protein] transferase (AIPDCOATA), EC 2.3.1.180
   12-methyl-tetra-decanoyl-ACP + CoA <=> acyl carrier protein + fa4coa,Anteiso-C15:0 CoA Anteisopentadecanoyl-CoA  (cytosol)
   Genes: SPAR13_RS05205
   MetaNetX MNXR53360

4. 2-methylpropionyl-CoA[acyl-carrier-protein] transferase (IBCOATA), EC 2.3.1.180
   acyl carrier protein + isobutyryl-CoA(4-) <=> 2-methylpropionyl-ACP,isobutyryl-ACP + CoA  (cytosol)
   Genes: SPAR13_RS05205
   MetaNetX MNXR53359

5. 14-methyl-pentadecanoyl-ACP[acyl-carrier-protein] transferase (IHDCOATA), EC 2.3.1.180
   14-methyl-pentadecanoyl-ACP + CoA <=> acyl carrier protein + fa6coa,Iso-C16:0 CoA Isohexadecanoyl-CoA  (cytosol)
   Genes: SPAR13_RS05205
   MetaNetX MNXR53365

6. 15-methyl-hexa-decanoyl-ACP[acyl-carrier-protein] transferase (IHPDCOATA), EC 2.3.1.180
   15-methyl-hexa-decanoyl-ACP + CoA <=> acyl carrier protein + fa11coa, Iso-C17:0 CoA Isoheptadecanoyl-CoA  (cytosol)
   Genes: SPAR13_RS05205
   MetaNetX MNXR53363

7. 13-methyl-tetra-decanoyl-ACP[acyl-carrier-protein] transferase (IPDCOATA), EC 2.3.1.180
   13-methyl-tetra-decanoyl-ACP + CoA <=> acyl carrier protein + fa3coa,Iso-C15:0 CoA Isopentadecanoyl-CoA  (cytosol)
   Genes: SPAR13_RS05205
   MetaNetX MNXR53362

8. 12-methyl-tridecanoyl-ACP[acyl-carrier-protein] transferase (ITDCOATA), EC 2.3.1.180
   12-methyl-tridecanoyl-ACP + CoA <=> acyl carrier protein + fa1coa,Iso-C14:0 CoA Isotetradecanoyl-CoA  (cytosol)
   Genes: SPAR13_RS05205
   MetaNetX MNXR53364

9. 3-methylbutanoyl-CoA[acyl-carrier-protein] transferase (IVCOATA), EC 2.3.1.180
   acyl carrier protein + Isovaleryl-CoA <=> 3-methylbutanoyl-ACP,isovaleryl-ACP + CoA  (cytosol)
   Genes: SPAR13_RS05205
   MetaNetX MNXR53358

10. hexadecanoyl-ACP[acyl-carrier-protein] transferase (PMTCOATA), EC 2.3.1.180
   CoA + Palmitoyl-ACP (n-C16:0ACP) <=> acyl carrier protein + Palmitoyl-CoA (n-C16:0CoA)  (cytosol)
   Genes: SPAR13_RS05205
   MetaNetX MNXR78083

11. stearyl-ACP[acyl-carrier-protein] transferase (STCOATA), EC 2.3.1.180
   CoA + Octadecanoyl-ACP (n-C18:0ACP) <=> acyl carrier protein + Stearoyl-CoA (n-C18:0CoA)  (cytosol)
   Genes: SPAR13_RS05205
   MetaNetX MNXR53368

12. tetradecanoyl-ACP[acyl-carrier-protein] transferase (TDCOATA), EC 2.3.1.180
   CoA + Myristoyl-ACP (n-C14:0ACP) <=> acyl carrier protein + Tetradecanoyl-CoA (n-C14:0CoA)  (cytosol)
   Genes: SPAR13_RS05205
   MetaNetX MNXR53366

13. myristoyl-1-acylglycerol-3-phosphate O-acyltransferase (ACOAAGPAT140), EC 2.3.1.51
   1-tetradecanoyl-sn-glycerol 3-phosphate + Tetradecanoyl-CoA (n-C14:0CoA) => CoA + 1,2-ditetradecanoyl-sn-glycerol 3-phosphate  (cytosol)
   Genes: SPAR13_RS10420
   MetaNetX MNXR94333

14. CDP-diacylglycerol synthetase (n-C14:0) (DASYN140), EC 2.7.7.41
   CTP + H+ + 1,2-ditetradecanoyl-sn-glycerol 3-phosphate => CDP-1,2-ditetradecanoylglycerol + Diphosphate  (cytosol)
   Genes: SPAR13_RS04610
   MetaNetX MNXR82152

15. Phosphatidylglycerol synthase (n-C14:0) (PGSA140), EC 2.7.8.5
   CDP-1,2-ditetradecanoylglycerol + Glycerol 3-phosphate => CMP + H+ + Phosphatidylglycerophosphate (ditetradecanoyl, n-C14:0)  (cytosol)
   Genes: SPAR13_RS13560
   MetaNetX MNXR69693

16. phosphatidylglycerol phosphate phosphatase (n-C14:0) (PGPP140), EC 3.1.3.27
   H2O + Phosphatidylglycerophosphate (ditetradecanoyl, n-C14:0) => Phosphatidylglycerol (ditetradecanoyl, n-C14:0) + phosphate  (cytosol)
   Genes: SPAR13_RS11945
   MetaNetX MNXR94243

17. myristoyl-cardiolipin synthase (CLPNS140), EC 2.7.8.-
   2 Phosphatidylglycerol (ditetradecanoyl, n-C14:0) <=> cardiolipin (tetratetradecanoyl, n-C14:0) + Glycerol  (cytosol)
   Genes: SPAR13_RS04305
   MetaNetX MNXR94338

18. palmitoyl-cardiolipin synthase (CLPNS160), EC 2.7.8.-
   2 Phosphatidylglycerol (dihexadecanoyl, n-C16:0) <=> cardiolipin (tetrahexadecanoyl, n-C16:0) + Glycerol  (cytosol)
   Genes: SPAR13_RS04305
   MetaNetX MNXR80553

19. stearoyl-cardiolipin synthase (CLPNS180), EC 2.7.8.-
   2 Phosphatidylglycerol (dioctadecanoyl, n-C18:0) <=> cardiolipin (tetraoctadecanoyl, n-C18:0) + Glycerol  (cytosol)
   Genes: SPAR13_RS04305
   MetaNetX MNXR80555

20. anteisopentadecanoyl-cardiolipin synthase (CLPNSAI15), EC 2.7.8.-
   2 Phosphatidylglycerol (12-methyl-tetradecanoyl, anteiso-C15) <=> cardiolipin (12-methyl-tetradecanoyl, anteiso-C15) + Glycerol  (cytosol)
   Genes: SPAR13_RS04305
   MetaNetX MNXR80560

21. anteisoheptadecanoyl-cardiolipin synthase (CLPNSAI17), EC 2.7.8.-
   2 Phosphatidylglycerol (14-methyl-hexadecanoyl, anteiso-C17) <=> cardiolipin (14-methyl-hexadecanoyl, anteiso-C17) + Glycerol  (cytosol)
   Genes: SPAR13_RS04305
   MetaNetX MNXR80557

22. isotetradecanoyl-cardiolipin synthase (CLPNSI14), EC 2.7.8.-
   2 Phosphatidylglycerol (12-methyltridecanoyl, iso-C14) <=> cardiolipin (12-methyl-tridecanoyl, iso-C14) + Glycerol  (cytosol)
   Genes: SPAR13_RS04305
   MetaNetX MNXR80558

23. isopentadecanoyl-cardiolipin synthase (CLPNSI15), EC 2.7.8.-
   2 Phosphatidylglycerol (13-methyltetradecanoyl, iso-C15) <=> cardiolipin (13-methyl-tetradecanoyl, iso-C15) + Glycerol  (cytosol)
   Genes: SPAR13_RS04305
   MetaNetX MNXR80559

24. isohexadecanoyl-cardiolipin synthase (CLPNSI16), EC 2.7.8.-
   2 Phosphatidylglycerol (14-methylpentadecanoyl, iso-C16) <=> cardiolipin (14-methyl-pentadecanoyl, iso-C16) + Glycerol  (cytosol)
   Genes: SPAR13_RS04305
   MetaNetX MNXR80561

25. isoheptadecanoyl-cardiolipin synthase (CLPNSI17), EC 2.7.8.-
   2 Phosphatidylglycerol (15-methyl-hexadecanoyl, iso-C17) <=> cardiolipin (15-methyl-hexadecanoyl, iso-C17) + Glycerol  (cytosol)
   Genes: SPAR13_RS04305
   MetaNetX MNXR80556

26. Glycerol dehydrogenase (GLYCDx), EC 1.1.1.6
   Glycerol + NAD+ => glycerone + H+ + NADH  (cytosol)
   Genes: SPAR13_RS04570
   MetaNetX MNXR69172

27. Glycerol Kinase (GLYK), EC 2.7.1.30
   ATP + Glycerol => ADP + Glycerol 3-phosphate + H+  (cytosol)
   Genes: SPAR13_RS13380
   Rhea 21647; KEGG R00847; MetaNetX MNXR100348

28. glycerol-3-phosphate acyltransferase (C12:0) (G3PAT120), EC 2.3.1.15
   Dodecanoyl-ACP (n-C12:0ACP) + Glycerol 3-phosphate => 1-acyl-sn-glycerol 3-phosphate(2-) + acyl carrier protein  (cytosol)
   Genes: SPAR13_RS07010 and SPAR13_RS03550
   MetaNetX MNXR55513

29. 1-tetradecanoyl-sn-glycerol 3-phosphate O-acyltransferase (n-C12:0) (AGPAT120), EC 2.3.1.51
   1-acyl-sn-glycerol 3-phosphate(2-) + Dodecanoyl-ACP (n-C12:0ACP) => acyl carrier protein + 1,2-didodecanoyl-sn-glycerol 3-phosphate  (cytosol)
   Genes: SPAR13_RS10420
   MetaNetX MNXR68311

30. CDP-diacylglycerol synthetase (n-C12:0) (DASYN120), EC 2.7.7.41
   CTP + H+ + 1,2-didodecanoyl-sn-glycerol 3-phosphate => CDP-1,2-didodecanoylglycerol + Diphosphate  (cytosol)
   Genes: SPAR13_RS04610
   MetaNetX MNXR68647

31. Phosphatidylglycerol synthase (n-C12:0) (PGSA120), EC 2.7.8.5
   CDP-1,2-didodecanoylglycerol + Glycerol 3-phosphate => CMP + H+ + Phosphatidylglycerophosphate (didodecanoyl, n-C12:0)  (cytosol)
   Genes: SPAR13_RS13560
   MetaNetX MNXR69692

32. phosphatidylglycerol phosphate phosphatase (n-C14:0) (PGPP120), EC 3.1.3.27
   H2O + Phosphatidylglycerophosphate (didodecanoyl, n-C12:0) => Phosphatidylglycerol (didodecanoyl, n-C12:0) + phosphate  (cytosol)
   Genes: SPAR13_RS11945
   MetaNetX MNXR69680

33. glycerol-3-phosphate acyltransferase (C14:0) (G3PAT140), EC 2.3.1.15
   Glycerol 3-phosphate + Myristoyl-ACP (n-C14:0ACP) => 1-tetradecanoyl-sn-glycerol 3-phosphate + acyl carrier protein  (cytosol)
   Genes: SPAR13_RS07010 and SPAR13_RS03550
   MetaNetX MNXR69065

34. 1-tetradecanoyl-sn-glycerol 3-phosphate O-acyltransferase (n-C14:0) (AGPAT140), EC 2.3.1.51
   1-tetradecanoyl-sn-glycerol 3-phosphate + Myristoyl-ACP (n-C14:0ACP) => acyl carrier protein + 1,2-ditetradecanoyl-sn-glycerol 3-phosphate  (cytosol)
   Genes: SPAR13_RS10420
   MetaNetX MNXR81582

35. glycerol-3-phosphate acyltransferase (C14:1) (G3PAT141), EC 2.3.1.15
   Glycerol 3-phosphate + cis-tetradec-7-enoyl-[acyl-carrier protein] (n-C14:1) => 1-tetradec-7-enoyl-sn-glycerol 3-phosphate + acyl carrier protein  (cytosol)
   Genes: SPAR13_RS07010 and SPAR13_RS03550
   MetaNetX MNXR69066

36. 1-tetradec-7-enoyl-sn-glycerol 3-phosphate O-acyltransferase (n-C14:1) (AGPAT141), EC 2.3.1.51
   1-tetradec-7-enoyl-sn-glycerol 3-phosphate + cis-tetradec-7-enoyl-[acyl-carrier protein] (n-C14:1) => acyl carrier protein + 1,2-ditetradec-7-enoyl-sn-glycerol 3-phosphate  (cytosol)
   Genes: SPAR13_RS10420
   MetaNetX MNXR68313

37. CDP-diacylglycerol synthetase (n-C14:1) (DASYN141), EC 2.7.7.41
   CTP + H+ + 1,2-ditetradec-7-enoyl-sn-glycerol 3-phosphate => CDP-1,2-ditetradec-7-enoylglycerol + Diphosphate  (cytosol)
   Genes: SPAR13_RS04610
   MetaNetX MNXR68649

38. Phosphatidylglycerol synthase (n-C14:1) (PGSA141), EC 2.7.8.5
   CDP-1,2-ditetradec-7-enoylglycerol + Glycerol 3-phosphate => CMP + H+ + Phosphatidylglycerophosphate (ditetradec-7-enoyl, n-C14:1)  (cytosol)
   Genes: SPAR13_RS13560
   MetaNetX MNXR69694

39. phosphatidylglycerol phosphate phosphatase (n-C14:1) (PGPP141), EC 3.1.3.27
   H2O + Phosphatidylglycerophosphate (ditetradec-7-enoyl, n-C14:1) => Phosphatidylglycerol (ditetradec-7-enoyl, n-C14:1) + phosphate  (cytosol)
   Genes: SPAR13_RS11945
   MetaNetX MNXR94244

40. glycerol-3-phosphate acyltransferase (C16:0) (G3PAT160), EC 2.3.1.15
   Glycerol 3-phosphate + Palmitoyl-ACP (n-C16:0ACP) => 1-hexadecanoyl-sn-glycerol 3-phosphate + acyl carrier protein  (cytosol)
   Genes: SPAR13_RS07010 and SPAR13_RS03550
   MetaNetX MNXR69067

41. palmitoyl-1-acylglycerol-3-phosphate O-acyltransferase (ACOAAGPAT160), EC 2.3.1.51
   1-hexadecanoyl-sn-glycerol 3-phosphate + Palmitoyl-CoA (n-C16:0CoA) => CoA + 1,2-dihexadecanoyl-sn-glycerol 3-phosphate  (cytosol)
   Genes: SPAR13_RS10420
   MetaNetX MNXR94332

42. CDP-diacylglycerol synthetase (n-C16:0) (DASYN160), EC 2.7.7.41
   CTP + H+ + 1,2-dihexadecanoyl-sn-glycerol 3-phosphate => CDP-1,2-dihexadecanoylglycerol + Diphosphate  (cytosol)
   Genes: SPAR13_RS04610
   MetaNetX MNXR82153

43. Phosphatidylglycerol synthase (n-C16:0) (PGSA160), EC 2.7.8.5
   CDP-1,2-dihexadecanoylglycerol + Glycerol 3-phosphate => CMP + H+ + Phosphatidylglycerophosphate (dihexadecanoyl, n-C16:0)  (cytosol)
   Genes: SPAR13_RS13560
   MetaNetX MNXR69695

44. phosphatidylglycerol phosphate phosphatase (n-C16:0) (PGPP160), EC 3.1.3.27
   H2O + Phosphatidylglycerophosphate (dihexadecanoyl, n-C16:0) => Phosphatidylglycerol (dihexadecanoyl, n-C16:0) + phosphate  (cytosol)
   Genes: SPAR13_RS11945
   MetaNetX MNXR69683

45. 1-hexadecanoyl-sn-glycerol 3-phosphate O-acyltransferase (n-C16:0) (AGPAT160), EC 2.3.1.51
   1-hexadecanoyl-sn-glycerol 3-phosphate + Palmitoyl-ACP (n-C16:0ACP) => acyl carrier protein + 1,2-dihexadecanoyl-sn-glycerol 3-phosphate  (cytosol)
   Genes: SPAR13_RS10420
   MetaNetX MNXR81583

46. glycerol-3-phosphate acyltransferase (C16:1) (G3PAT161), EC 2.3.1.15
   Glycerol 3-phosphate + cis-hexadec-9-enoyl-[acyl-carrier protein] (n-C16:1) => 1-hexadec-9-enoyl-sn-glycerol 3-phosphate + acyl carrier protein  (cytosol)
   Genes: SPAR13_RS07010 and SPAR13_RS03550
   MetaNetX MNXR82925

47. 1-hexadec-7-enoyl-sn-glycerol 3-phosphate O-acyltransferase (n-C16:1) (AGPAT161), EC 2.3.1.51
   1-hexadec-9-enoyl-sn-glycerol 3-phosphate + cis-hexadec-9-enoyl-[acyl-carrier protein] (n-C16:1) => acyl carrier protein + 1,2-dihexadec-9-enoyl-sn-glycerol 3-phosphate  (cytosol)
   Genes: SPAR13_RS10420
   MetaNetX MNXR81585

48. CDP-diacylglycerol synthetase (n-C16:1) (DASYN161), EC 2.7.7.41
   CTP + H+ + 1,2-dihexadec-9-enoyl-sn-glycerol 3-phosphate => CDP-1,2-dihexadec-9-enoylglycerol + Diphosphate  (cytosol)
   Genes: SPAR13_RS04610
   MetaNetX MNXR68652

49. Phosphatidylglycerol synthase (n-C16:1) (PGSA161), EC 2.7.8.5
   CDP-1,2-dihexadec-9-enoylglycerol + Glycerol 3-phosphate => CMP + H+ + Phosphatidylglycerophosphate (dihexadec-9-enoyl, n-C16:1)  (cytosol)
   Genes: SPAR13_RS13560
   MetaNetX MNXR69697

50. phosphatidylglycerol phosphate phosphatase (n-C16:1) (PGPP161), EC 3.1.3.27
   H2O + Phosphatidylglycerophosphate (dihexadec-9-enoyl, n-C16:1) => Phosphatidylglycerol (dihexadec-9-enoyl, n-C16:1) + phosphate  (cytosol)
   Genes: SPAR13_RS11945
   MetaNetX MNXR69685

51. glycerol-3-phosphate acyltransferase (C18:0) (G3PAT180), EC 2.3.1.15
   Glycerol 3-phosphate + Octadecanoyl-ACP (n-C18:0ACP) => 1-octadecanoyl-sn-glycerol 3-phosphate + acyl carrier protein  (cytosol)
   Genes: SPAR13_RS07010 and SPAR13_RS03550
   MetaNetX MNXR82926

52. stearoyl-1-acylglycerol-3-phosphate O-acyltransferase (ACOAAGPAT180), EC 2.3.1.51
   1-octadecanoyl-sn-glycerol 3-phosphate + Stearoyl-CoA (n-C18:0CoA) => CoA + 1,2-dioctadecanoyl-sn-glycerol 3-phosphate  (cytosol)
   Genes: SPAR13_RS10420
   MetaNetX MNXR94334

53. CDP-diacylglycerol synthetase (n-C18:0) (DASYN180), EC 2.7.7.41
   CTP + H+ + 1,2-dioctadecanoyl-sn-glycerol 3-phosphate => CDP-1,2-dioctadecanoylglycerol + Diphosphate  (cytosol)
   Genes: SPAR13_RS04610
   MetaNetX MNXR82154

54. Phosphatidylglycerol synthase (n-C18:0) (PGSA180), EC 2.7.8.5
   CDP-1,2-dioctadecanoylglycerol + Glycerol 3-phosphate => CMP + H+ + Phosphatidylglycerophosphate (dioctadecanoyl, n-C18:0)  (cytosol)
   Genes: SPAR13_RS13560
   MetaNetX MNXR69698

55. phosphatidylglycerol phosphate phosphatase (n-C18:0) (PGPP180), EC 3.1.3.27
   H2O + Phosphatidylglycerophosphate (dioctadecanoyl, n-C18:0) => Phosphatidylglycerol (dioctadecanoyl, n-C18:0) + phosphate  (cytosol)
   Genes: SPAR13_RS11945
   MetaNetX MNXR69686

56. Phosphatidylserine syntase (n-C18:0) (PSSA180), EC 2.7.8.8
   CDP-1,2-dioctadecanoylglycerol + L-serine => CMP + H+ + phosphatidylserine (dioctadecanoyl, n-C18:0)  (cytosol)
   MetaNetX MNXR69817

57. Phosphatidylserine decarboxylase (n-C18:0) (PSD180), EC 4.1.1.65
   H+ + phosphatidylserine (dioctadecanoyl, n-C18:0) => CO2 + phosphatidylethanolamine (dioctadecanoyl, n-C18:0)  (cytosol)
   MetaNetX MNXR69806

58. Phosphatidate phosphatase (n-C18:0) (PAPA180), EC 3.1.3.4
   H2O + 1,2-dioctadecanoyl-sn-glycerol 3-phosphate => 1,2-Diacyl-sn-glycerol (dioctadecanoyl, n-C18:0) + phosphate  (cytosol)
   MetaNetX MNXR94236

59. diacylglycerol kinase (n-C18:0) (DAGK180), EC 2.7.1.107
   1,2-Diacyl-sn-glycerol (dioctadecanoyl, n-C18:0) + ATP => ADP + H+ + 1,2-dioctadecanoyl-sn-glycerol 3-phosphate  (cytosol)
   Genes: SPAR13_RS07620
   MetaNetX MNXR94183

60. 1-octadecanoyl-sn-glycerol 3-phosphate O-acyltransferase (n-C18:0) (AGPAT180), EC 2.3.1.51
   1-octadecanoyl-sn-glycerol 3-phosphate + Octadecanoyl-ACP (n-C18:0ACP) => acyl carrier protein + 1,2-dioctadecanoyl-sn-glycerol 3-phosphate  (cytosol)
   Genes: SPAR13_RS10420
   MetaNetX MNXR81586

61. glycerol-3-phosphate acyltransferase (C18:1) (G3PAT181), EC 2.3.1.15
   Glycerol 3-phosphate + cis-octadec-11-enoyl-[acyl-carrier protein] (n-C18:1) => 1-octadec-11-enoyl-sn-glycerol 3-phosphate + acyl carrier protein  (cytosol)
   Genes: SPAR13_RS03550 and SPAR13_RS07010
   MetaNetX MNXR82928

62. 1-octadec-7-enoyl-sn-glycerol 3-phosphate O-acyltransferase (n-C18:1) (AGPAT181), EC 2.3.1.51
   1-octadec-11-enoyl-sn-glycerol 3-phosphate + cis-octadec-11-enoyl-[acyl-carrier protein] (n-C18:1) => acyl carrier protein + 1,2-dioctadec-11-enoyl-sn-glycerol 3-phosphate  (cytosol)
   Genes: SPAR13_RS10420
   MetaNetX MNXR81588

63. CDP-diacylglycerol synthetase (n-C18:1) (DASYN181), EC 2.7.7.41
   CTP + H+ + 1,2-dioctadec-11-enoyl-sn-glycerol 3-phosphate => CDP-1,2-dioctadec-11-enoylglycerol + Diphosphate  (cytosol)
   Genes: SPAR13_RS04610
   MetaNetX MNXR68654

64. Phosphatidylglycerol synthase (n-C18:1) (PGSA181), EC 2.7.8.5
   CDP-1,2-dioctadec-11-enoylglycerol + Glycerol 3-phosphate => CMP + H+ + Phosphatidylglycerophosphate (dioctadec-11-enoyl, n-C18:1)  (cytosol)
   Genes: SPAR13_RS13560
   MetaNetX MNXR69699

65. phosphatidylglycerol phosphate phosphatase (n-C18:1) (PGPP181), EC 3.1.3.27
   H2O + Phosphatidylglycerophosphate (dioctadec-11-enoyl, n-C18:1) => Phosphatidylglycerol (dioctadec-11-enoyl, n-C18:1) + phosphate  (cytosol)
   Genes: SPAR13_RS11945
   MetaNetX MNXR69687

66. anteisopentadecanoyl-glycerol-3-phosphate O-acyltransferase (G3PATAI15), EC 2.3.1.15
   fa4coa,Anteiso-C15:0 CoA Anteisopentadecanoyl-CoA + Glycerol 3-phosphate + H+ => 1-anteisopentadecanoyl-sn-glycerol 3-phosphate (12-methyl-tetradecanoyl, anteiso-C15) + CoA  (cytosol)
   Genes: SPAR13_RS03550 and SPAR13_RS07010
   MetaNetX MNXR28666

67. anteisopentadecanoyl-1-acylglycerol-3-phosphate O-acyltransferase (ACOAAGPATAI15), EC 2.3.1.51
   1-anteisopentadecanoyl-sn-glycerol 3-phosphate (12-methyl-tetradecanoyl, anteiso-C15) + fa4coa,Anteiso-C15:0 CoA Anteisopentadecanoyl-CoA => CoA + H+ + 1,2-dianteisopentadecanoyl-sn-glycerol 3-phosphate (12-methyl-tetradecanoyl, anteiso-C15)  (cytosol)
   Genes: SPAR13_RS10420
   MetaNetX MNXR28675

68. anteisopentadecanoyl-phosphatidate cytidylyltransferase (DASYNAI15), EC 2.7.7.41
   CTP + H+ + 1,2-dianteisopentadecanoyl-sn-glycerol 3-phosphate (12-methyl-tetradecanoyl, anteiso-C15) => CDP-1,2-dianteisopentadecanoylglycerol (12-methyl-tetradecanoyl, anteiso-C15) + Diphosphate  (cytosol)
   Genes: SPAR13_RS04610
   MetaNetX MNXR80505

69. anteisopentadecanoyl-CDPdiacylglycerolsn-glycerol-3-phosphate 3-phosphatidyltransferase (PGSAAI15), EC 2.7.8.5
   CDP-1,2-dianteisopentadecanoylglycerol (12-methyl-tetradecanoyl, anteiso-C15) + Glycerol 3-phosphate => CMP + H+ + Phosphatidylglycerophosphate (12-methyl-tetradecanoyl, anteiso-C15)  (cytosol)
   Genes: SPAR13_RS13560
   MetaNetX MNXR28720

70. anteisopentadecanoyl-Phosphatidylglycerophosphate phosphohydrolase (PGPPAI15), EC 3.1.3.27
   H2O + Phosphatidylglycerophosphate (12-methyl-tetradecanoyl, anteiso-C15) => Phosphatidylglycerol (12-methyl-tetradecanoyl, anteiso-C15) + phosphate  (cytosol)
   Genes: SPAR13_RS11945
   MetaNetX MNXR28726

71. anteisoheptadecanoyl-glycerol-3-phosphate O-acyltransferase (G3PATAI17), EC 2.3.1.15
   fa12coa,Anteiso-C17:0 CoA Anteisoheptadecanoyl-CoA + Glycerol 3-phosphate => 1-anteisoheptadecanoyl-sn-glycerol 3-phosphate (14-methyl-hexadecanoyl, anteiso-C17) + CoA  (cytosol)
   Genes: SPAR13_RS07010 and SPAR13_RS03550
   MetaNetX MNXR28663

72. anteisoheptadecanoyl-1-acylglycerol-3-phosphate O-acyltransferase (ACOAAGPATAI17), EC 2.3.1.51
   1-anteisoheptadecanoyl-sn-glycerol 3-phosphate (14-methyl-hexadecanoyl, anteiso-C17) + fa12coa,Anteiso-C17:0 CoA Anteisoheptadecanoyl-CoA => CoA + 1,2-dianteisoheptadecanoyl-sn-glycerol 3-phosphate (14-methyl-hexadecanoyl, anteiso-C17)  (cytosol)
   Genes: SPAR13_RS10420
   MetaNetX MNXR28671

73. anteisoheptadecanoyl-phosphatidate cytidylyltransferase (DASYNAI17), EC 2.7.7.41
   CTP + H+ + 1,2-dianteisoheptadecanoyl-sn-glycerol 3-phosphate (14-methyl-hexadecanoyl, anteiso-C17) => CDP-1,2-dianteisoheptadecanoylglycerol (14-methyl-hexadecanoyl, anteiso-C17) + Diphosphate  (cytosol)
   Genes: SPAR13_RS04610
   MetaNetX MNXR80502

74. anteisoheptadecanoyl-CDPdiacylglycerolsn-glycerol-3-phosphate 3-phosphatidyltransferase (PGSAAI17), EC 2.7.8.5
   CDP-1,2-dianteisoheptadecanoylglycerol (14-methyl-hexadecanoyl, anteiso-C17) + Glycerol 3-phosphate => CMP + H+ + Phosphatidylglycerophosphate (14-methyl-hexadecanoyl, anteiso-C17)  (cytosol)
   Genes: SPAR13_RS13560
   MetaNetX MNXR28717

75. anteisoheptadecanoyl-Phosphatidylglycerophosphate phosphohydrolase (PGPPAI17), EC 3.1.3.27
   H2O + Phosphatidylglycerophosphate (14-methyl-hexadecanoyl, anteiso-C17) => Phosphatidylglycerol (14-methyl-hexadecanoyl, anteiso-C17) + phosphate  (cytosol)
   Genes: SPAR13_RS11945
   MetaNetX MNXR28723

76. anteisoheptadecanoyl-CDPdiacylglycerol-serine O-phosphatidyltransferase (PSSAAI17), EC 2.7.8.8
   CDP-1,2-dianteisoheptadecanoylglycerol (14-methyl-hexadecanoyl, anteiso-C17) + L-serine => CMP + H+ + Phosphatidylserine (14-methyl-hexadecanoyl, anteiso-C17)  (cytosol)
   MetaNetX MNXR28684

77. anteisoheptadecanoyl-phosphatidylserine decarboxylase (PSDAI17), EC 4.1.1.65
   H+ + Phosphatidylserine (14-methyl-hexadecanoyl, anteiso-C17) => CO2 + Phosphatidylethanolamine (14-methyl-hexadecanoyl, anteiso-C17)  (cytosol)
   MetaNetX MNXR28690

78. anteisoheptadecanoyl-phosphatidic acid phosphatase (PAAI17P), EC 3.1.3.4
   H2O + 1,2-dianteisoheptadecanoyl-sn-glycerol 3-phosphate (14-methyl-hexadecanoyl, anteiso-C17) => 1,2-Dianteisoheptadecanoyl-sn-glycerol + phosphate  (cytosol)
   MetaNetX MNXR28696

79. anteisoheptadecanoyl-UDP-glucosyltransferase (monoglucosyl) (AIHDUDPMG)
   1,2-Dianteisoheptadecanoyl-sn-glycerol + UDPglucose <=> H+ + Monoglucosyl-1,2 dianteisoheptadecanoylglycerol + UDP  (cytosol)
   MetaNetX MNXR80529

80. anteisoheptadecanoyl-UDP-glucosyltransferase (diglucosyl) (AIHDUPDG)
   Monoglucosyl-1,2 dianteisoheptadecanoylglycerol + UDPglucose <=> Diglucosyl-1,2 dianteisoheptadecanoylglycerol + H+ + UDP  (cytosol)
   MetaNetX MNXR80520

81. anteisoheptadecanoyl-Diacylglycerol kinase (IAHDGK), EC 2.7.1.107
   1,2-Dianteisoheptadecanoyl-sn-glycerol + ATP => ADP + H+ + 1,2-dianteisoheptadecanoyl-sn-glycerol 3-phosphate (14-methyl-hexadecanoyl, anteiso-C17)  (cytosol)
   Genes: SPAR13_RS07620
   MetaNetX MNXR28711

82. isotetradecanoyl-glycerol-3-phosphate O-acyltransferase (G3PATI14), EC 2.3.1.15
   Glycerol 3-phosphate + H+ + fa1coa,Iso-C14:0 CoA Isotetradecanoyl-CoA => 1-isotetradecanoyl-sn-glycerol 3-phosphate (12-methyl-tridecanoyl, iso-C14) + CoA  (cytosol)
   Genes: SPAR13_RS07010 and SPAR13_RS03550
   MetaNetX MNXR28664

83. isotetradecanoyl-1-acylglycerol-3-phosphate O-acyltransferase (ACOAAGPATI14), EC 2.3.1.51
   1-isotetradecanoyl-sn-glycerol 3-phosphate (12-methyl-tridecanoyl, iso-C14) + fa1coa,Iso-C14:0 CoA Isotetradecanoyl-CoA => CoA + H+ + 1,2-diisotetradecanoyl-sn-glycerol 3-phosphate (12-methyl-tridecanoyl, iso-C14)  (cytosol)
   Genes: SPAR13_RS10420
   MetaNetX MNXR28673

84. isotetradecanoyl-phosphatidate cytidylyltransferase (DASYNI14), EC 2.7.7.41
   CTP + H+ + 1,2-diisotetradecanoyl-sn-glycerol 3-phosphate (12-methyl-tridecanoyl, iso-C14) => CDP-1,2-diisotetradecanoylglycerol (12-methyl-tridecanoyl, iso-C14) + Diphosphate  (cytosol)
   Genes: SPAR13_RS04610
   MetaNetX MNXR80503

85. isotetradecanoyl-CDPdiacylglycerolsn-glycerol-3-phosphate 3-phosphatidyltransferase (PGSAI14), EC 2.7.8.5
   CDP-1,2-diisotetradecanoylglycerol (12-methyl-tridecanoyl, iso-C14) + Glycerol 3-phosphate => CMP + H+ + Phosphatidylglycerophosphate (12-methyltridecanoyl, iso-C14)  (cytosol)
   Genes: SPAR13_RS13560
   MetaNetX MNXR28718

86. isotetradecanoyl-Phosphatidylglycerophosphate phosphohydrolase (PGPPI14), EC 3.1.3.27
   H2O + Phosphatidylglycerophosphate (12-methyltridecanoyl, iso-C14) => Phosphatidylglycerol (12-methyltridecanoyl, iso-C14) + phosphate  (cytosol)
   Genes: SPAR13_RS11945
   MetaNetX MNXR28724

87. isopentadecanoyl-glycerol-3-phosphate O-acyltransferase (G3PATI15), EC 2.3.1.15
   Glycerol 3-phosphate + H+ + fa3coa,Iso-C15:0 CoA Isopentadecanoyl-CoA => 1-isopentadecanoyl-sn-glycerol 3-phosphate (13-methyl-tetradecanoyl, iso-C15) + CoA  (cytosol)
   Genes: SPAR13_RS03550 and SPAR13_RS07010
   MetaNetX MNXR28665

88. isopentadecanoyl-1-acylglycerol-3-phosphate O-acyltransferase (ACOAAGPATI15), EC 2.3.1.51
   1-isopentadecanoyl-sn-glycerol 3-phosphate (13-methyl-tetradecanoyl, iso-C15) + fa3coa,Iso-C15:0 CoA Isopentadecanoyl-CoA => CoA + H+ + 1,2-diisopentadecanoyl-sn-glycerol 3-phosphate (13-methyl-tetradecanoyl, iso-C15)  (cytosol)
   Genes: SPAR13_RS10420
   MetaNetX MNXR28674

89. isopentadecanoyl-phosphatidate cytidylyltransferase (DASYNI15), EC 2.7.7.41
   CTP + H+ + 1,2-diisopentadecanoyl-sn-glycerol 3-phosphate (13-methyl-tetradecanoyl, iso-C15) => CDP-1,2-diisopentadecanoylglycerol (13-methyl-tetradecanoyl, iso-C15) + Diphosphate  (cytosol)
   Genes: SPAR13_RS04610
   MetaNetX MNXR80504

90. isopentadecanoyl-CDPdiacylglycerolsn-glycerol-3-phosphate 3-phosphatidyltransferase (PGSAI15), EC 2.7.8.5
   CDP-1,2-diisopentadecanoylglycerol (13-methyl-tetradecanoyl, iso-C15) + Glycerol 3-phosphate => CMP + H+ + Phosphatidylglycerophosphate (13-methyltetradecanoyl, iso-C15)  (cytosol)
   Genes: SPAR13_RS13560
   MetaNetX MNXR28719

91. isopentadecanoyl-Phosphatidylglycerophosphate phosphohydrolase (PGPPI15), EC 3.1.3.27
   H2O + Phosphatidylglycerophosphate (13-methyltetradecanoyl, iso-C15) => Phosphatidylglycerol (13-methyltetradecanoyl, iso-C15) + phosphate  (cytosol)
   Genes: SPAR13_RS11945
   MetaNetX MNXR28725

92. isohexadecanoyl-glycerol-3-phosphate O-acyltransferase (G3PATI16), EC 2.3.1.15
   Glycerol 3-phosphate + H+ + fa6coa,Iso-C16:0 CoA Isohexadecanoyl-CoA => 1-isohexadecanoyl-sn-glycerol 3-phosphate (14-methyl-pentadecanoyl, iso-C16) + CoA  (cytosol)
   Genes: SPAR13_RS03550 and SPAR13_RS07010
   MetaNetX MNXR28667

93. isohexadecanoyl-1-acylglycerol-3-phosphate O-acyltransferase (ACOAAGPATI16), EC 2.3.1.51
   1-isohexadecanoyl-sn-glycerol 3-phosphate (14-methyl-pentadecanoyl, iso-C16) + fa6coa,Iso-C16:0 CoA Isohexadecanoyl-CoA => CoA + H+ + 1,2-diisohexadecanoyl-sn-glycerol 3-phosphate (14-methyl-pentadecanoyl, iso-C16)  (cytosol)
   Genes: SPAR13_RS10420
   MetaNetX MNXR28676

94. isohexadecanoyl-phosphatidate cytidylyltransferase (DASYNI16), EC 2.7.7.41
   CTP + H+ + 1,2-diisohexadecanoyl-sn-glycerol 3-phosphate (14-methyl-pentadecanoyl, iso-C16) => CDP-1,2-diisohexadecanoylglycerol (14-methyl-pentadecanoyl, iso-C16) + Diphosphate  (cytosol)
   Genes: SPAR13_RS04610
   MetaNetX MNXR80506

95. isohexadecanoyl-CDPdiacylglycerolsn-glycerol-3-phosphate 3-phosphatidyltransferase (PGSAI16), EC 2.7.8.5
   CDP-1,2-diisohexadecanoylglycerol (14-methyl-pentadecanoyl, iso-C16) + Glycerol 3-phosphate => CMP + H+ + Phosphatidylglycerophosphate (14-methylpentadecanoyl, iso-C16)  (cytosol)
   Genes: SPAR13_RS13560
   MetaNetX MNXR28721

96. isohexadecanoyl-Phosphatidylglycerophosphate phosphohydrolase (PGPPI16), EC 3.1.3.27
   H2O + Phosphatidylglycerophosphate (14-methylpentadecanoyl, iso-C16) => Phosphatidylglycerol (14-methylpentadecanoyl, iso-C16) + phosphate  (cytosol)
   Genes: SPAR13_RS11945
   MetaNetX MNXR28727

97. isoheptadecanoyl-glycerol-3-phosphate O-acyltransferase (G3PATI17), EC 2.3.1.15
   Glycerol 3-phosphate + fa11coa, Iso-C17:0 CoA Isoheptadecanoyl-CoA => 1-isoheptadecanoyl-sn-glycerol 3-phosphate (15-methyl-hexadecanoyl, iso-C17) + CoA  (cytosol)
   Genes: SPAR13_RS07010 and SPAR13_RS03550
   MetaNetX MNXR28662

98. isoheptadecanoyl-1-acylglycerol-3-phosphate O-acyltransferase (ACOAAGPATI17), EC 2.3.1.51
   1-isoheptadecanoyl-sn-glycerol 3-phosphate (15-methyl-hexadecanoyl, iso-C17) + fa11coa, Iso-C17:0 CoA Isoheptadecanoyl-CoA => CoA + 1,2-diisoheptadecanoyl-sn-glycerol 3-phosphate (15-methyl-hexadecanoyl, iso-C17)  (cytosol)
   Genes: SPAR13_RS10420
   MetaNetX MNXR28672

99. isoheptadecanoyl-phosphatidate cytidylyltransferase (DASYNI17), EC 2.7.7.41
   CTP + H+ + 1,2-diisoheptadecanoyl-sn-glycerol 3-phosphate (15-methyl-hexadecanoyl, iso-C17) => CDP-1,2-diisoheptadecanoylglycerol (15-methyl-hexadecanoyl, iso-C17) + Diphosphate  (cytosol)
   Genes: SPAR13_RS04610
   MetaNetX MNXR80501

100. isoheptadecanoyl-CDPdiacylglycerolsn-glycerol-3-phosphate 3-phosphatidyltransferase (PGSAI17), EC 2.7.8.5
   CDP-1,2-diisoheptadecanoylglycerol (15-methyl-hexadecanoyl, iso-C17) + Glycerol 3-phosphate => CMP + H+ + Phosphatidylglycerophosphate (15-methyl-hexadecanoyl, iso-C17)  (cytosol)
   Genes: SPAR13_RS13560
   MetaNetX MNXR28716

101. isoheptadecanoyl-Phosphatidylglycerophosphate phosphohydrolase (PGPPI17), EC 3.1.3.27
   H2O + Phosphatidylglycerophosphate (15-methyl-hexadecanoyl, iso-C17) => Phosphatidylglycerol (15-methyl-hexadecanoyl, iso-C17) + phosphate  (cytosol)
   Genes: SPAR13_RS11945
   MetaNetX MNXR28722

102. isoheptadecanoyl-CDPdiacylglycerol-serine O-phosphatidyltransferase (PSSAI17), EC 2.7.8.8
   CDP-1,2-diisoheptadecanoylglycerol (15-methyl-hexadecanoyl, iso-C17) + L-serine => CMP + H+ + Phosphatidylserine (15-methyl-hexadecanoyl, iso-C17)  (cytosol)
   MetaNetX MNXR28683

103. isoheptadecanoyl-phosphatidylserine decarboxylase (PSDI17), EC 4.1.1.65
   H+ + Phosphatidylserine (15-methyl-hexadecanoyl, iso-C17) => CO2 + Phosphatidylethanolamine (15-methyl-hexadecanoyl, iso-C17)  (cytosol)
   MetaNetX MNXR28689

104. isoheptadecanoyl-phosphatidic acid phosphatase (PAI17P), EC 3.1.3.4
   H2O + 1,2-diisoheptadecanoyl-sn-glycerol 3-phosphate (15-methyl-hexadecanoyl, iso-C17) => 1,2-Diisoheptadecanoyl-sn-glycerol + phosphate  (cytosol)
   MetaNetX MNXR28695

105. isoheptadecanoyl-Diacylglycerol kinase (IHDGK), EC 2.7.1.107
   1,2-Diisoheptadecanoyl-sn-glycerol + ATP => ADP + H+ + 1,2-diisoheptadecanoyl-sn-glycerol 3-phosphate (15-methyl-hexadecanoyl, iso-C17)  (cytosol)
   Genes: SPAR13_RS07620
   MetaNetX MNXR28710

106. glycerol-3-phosphate cytidylyltransferase (G3PCT), EC 2.7.7.39
   CTP + Glycerol 3-phosphate + H+ => CDPglycerol + Diphosphate  (cytosol)
   MetaNetX MNXR99874

107. Glycerol-3-Phosphate Dehydrogenase (NAD) (G3PD1), EC 1.1.1.94
   Glycerol 3-phosphate + NAD+ <=> Dihydroxyacetone phosphate + H+ + NADH  (cytosol)
   Genes: SPAR13_RS12930
   MetaNetX MNXR2438

108. glycerol-3-phosphate dehydrogenase (NADP) (G3PD2), EC 1.1.1.94
   Glycerol 3-phosphate + NADP+ => Dihydroxyacetone phosphate + H+ + NADPH  (cytosol)
   Genes: SPAR13_RS12930
   Rhea 11099; KEGG R00844; MetaNetX MNXR99877

109. glycerol 3 phosphate oxidase (G3PO), EC 1.1.3.21
   Glycerol 3-phosphate + O2 => Dihydroxyacetone phosphate + Hydrogen peroxide  (cytosol)
   Genes: SPAR13_RS13375
   MetaNetX MNXR14674

110. apolipoprotein N acyl transferase (APAT), EC 2.3.1.-
   Acetyl-CoA + H2O + 2,3,4,5-Tetrahydrodipicolinate <=> N Acetyl L 2 amino 6 oxopimelate + CoA  (cytosol)
   Genes: 760754.3.80.peg
   MetaNetX MNXR7835

111. diacylglycerol kinase (n-C12:0) (DAGK120), EC 2.7.1.107
   1,2-Diacyl-sn-glycerol (didodecanoyl, n-C12:0) + ATP => ADP + H+ + 1,2-didodecanoyl-sn-glycerol 3-phosphate  (cytosol)
   Genes: SPAR13_RS07620
   MetaNetX MNXR94179

112. diacylglycerol kinase (n-C14:0) (DAGK140), EC 2.7.1.107
   1,2-Diacyl-sn-glycerol (ditetradecanoyl, n-C14:0) + ATP => ADP + H+ + 1,2-ditetradecanoyl-sn-glycerol 3-phosphate  (cytosol)
   Genes: SPAR13_RS07620
   MetaNetX MNXR94180

113. diacylglycerol kinase (n-C14:1) (DAGK141), EC 2.7.1.107
   1,2-Diacyl-sn-glycerol (ditetradec-7-enoyl, n-C14:1) + ATP => ADP + H+ + 1,2-ditetradec-7-enoyl-sn-glycerol 3-phosphate  (cytosol)
   Genes: SPAR13_RS07620
   MetaNetX MNXR94181

114. diacylglycerol kinase (n-C16:0) (DAGK160), EC 2.7.1.107
   1,2-Diacyl-sn-glycerol (dihexadecanoyl, n-C16:0) + ATP => ADP + H+ + 1,2-dihexadecanoyl-sn-glycerol 3-phosphate  (cytosol)
   Genes: SPAR13_RS07620
   MetaNetX MNXR82117

115. diacylglycerol kinase (n-C16:1) (DAGK161), EC 2.7.1.107
   1,2-Diacyl-sn-glycerol (dihexadec-9-enoyl, n-C16:1) + ATP => ADP + H+ + 1,2-dihexadec-9-enoyl-sn-glycerol 3-phosphate  (cytosol)
   Genes: SPAR13_RS07620
   MetaNetX MNXR94182

116. diacylglycerol kinase (n-C18:1) (DAGK181), EC 2.7.1.107
   1,2-Diacyl-sn-glycerol (dioctadec-11-enoyl, n-C18:1) + ATP => ADP + H+ + 1,2-dioctadec-11-enoyl-sn-glycerol 3-phosphate  (cytosol)
   Genes: SPAR13_RS07620
   MetaNetX MNXR94184

117. Glycerophosphodiester Phosphodiesterase (Glycerophosphocholine) (GPDDA1), EC 3.1.4.2, 3.1.4.46
   sn-Glycero-3-phosphocholine + H2O => Choline + Glycerol 3-phosphate + H+  (cytosol)
   Genes: SPAR13_RS07740
   Rhea 16064; KEGG R01030; MetaNetX MNXR100410

118. Glycerophosphodiester phosphodiesterase (Glycerophosphoethanolamine) (GPDDA2), EC 3.1.4.46
   sn-Glycero-3-phosphoethanolamine + H2O => Ethanolamine + Glycerol 3-phosphate + H+  (cytosol)
   Genes: SPAR13_RS07740
   MetaNetX MNXR2803

119. Glycerophosphodiester phosphodiesterase (Glycerophosphoglycerol) (GPDDA4), EC 3.1.4.46
   Glycerophosphoglycerol + H2O => Glycerol 3-phosphate + Glycerol + H+  (cytosol)
   Genes: SPAR13_RS07740
   MetaNetX MNXR69183

120. anteisopentadecanoyl-Diacylglycerol kinase (IAPDGK), EC 2.7.1.107
   1,2-Dianteisopentadecanoyl-sn-glycerol + ATP => ADP + H+ + 1,2-dianteisopentadecanoyl-sn-glycerol 3-phosphate (12-methyl-tetradecanoyl, anteiso-C15)  (cytosol)
   Genes: SPAR13_RS07620
   MetaNetX MNXR28714

121. isohexadecanoyl-Diacylglycerol kinase (IHXDGK), EC 2.7.1.107
   1,2-Diisohexadecanoyl-sn-glycerol + ATP => ADP + H+ + 1,2-diisohexadecanoyl-sn-glycerol 3-phosphate (14-methyl-pentadecanoyl, iso-C16)  (cytosol)
   Genes: SPAR13_RS07620
   MetaNetX MNXR28715

122. isopentadecanoyl-Diacylglycerol kinase (IPDGK), EC 2.7.1.107
   1,2-Diisopentadecanoyl-sn-glycerol + ATP => ADP + H+ + 1,2-diisopentadecanoyl-sn-glycerol 3-phosphate (13-methyl-tetradecanoyl, iso-C15)  (cytosol)
   Genes: SPAR13_RS07620
   MetaNetX MNXR28713

123. isotetradecanoyl-Diacylglycerol kinase (ITDGK), EC 2.7.1.107
   1,2-Diisotetradecanoyl-sn-glycerol + ATP => ADP + H+ + 1,2-diisotetradecanoyl-sn-glycerol 3-phosphate (12-methyl-tridecanoyl, iso-C14)  (cytosol)
   Genes: SPAR13_RS07620
   MetaNetX MNXR28712

Genes: SPAR13_RS05205, SPAR13_RS10420, 760754.3.80.peg, SPAR13_RS04305, SPAR13_RS07620, SPAR13_RS04610, SPAR13_RS07010, SPAR13_RS03550, SPAR13_RS12930, SPAR13_RS13375, SPAR13_RS04570, SPAR13_RS13380, SPAR13_RS07740, SPAR13_RS11945, SPAR13_RS13560